AGORA2 Streptococcus mutans M21: Tryptophan metabolism
Organism: Streptococcus mutans M21
15 reactions and 16 genes.

- 5-hydroxy-L-tryptophan + H+ → CO2 + Serotonin in the cytosol. 5-Hydroxy-L-Tryptophan Decarboxy-Lyase (EC 4.1.1.28), encoded by WP_002283450.1 or SMU62_RS08440.
- 5-hydroxykynurenine + H+ → 5-Hydroxykynurenamine + CO2 in the cytosol. 5-Hydroxykynurenamine Decarboxy-Lyase (EC 4.1.1.28), encoded by SMU62_RS08440 or WP_002283450.1.
- 2 Acetyl-CoA ⇌ Acetoacetyl-CoA + CoA in the cytosol. Acetyl Coenzyme A C-Acetyltransferase (EC 2.3.1.9), no gene assigned.
- chorismate + L-glutamine → anthranilate + L-glutamate + H+ + Pyruvate in the cytosol. anthranilate synthase (EC 4.1.3.27), encoded by 857133.3.68_1.peg.
- anthranilate + 5-Phospho-alpha-D-ribose 1-diphosphate → Diphosphate + N-(5-Phospho-D-ribosyl)anthranilate in the cytosol. anthranilate phosphoribosyltransferase (EC 2.4.2.18), encoded by 857133.3.70_5.peg.
- N-(5-Phospho-D-ribosyl)anthranilate ⇌ 1-(2-Carboxyphenylamino)-1-deoxy-D-ribulose 5-phosphate in the cytosol. phosphoribosylanthranilate isomerase (EC 5.3.1.24), encoded by 857133.3.72_6.peg.
- 1-(2-Carboxyphenylamino)-1-deoxy-D-ribulose 5-phosphate + H+ → C-(3-Indolyl)-glycerol 3-phosphate + CO2 + H2O in the cytosol. indole-3-glycerol-phosphate synthase (EC 4.1.1.48), encoded by 857133.3.71_9.peg.
- C-(3-Indolyl)-glycerol 3-phosphate + L-serine → Glyceraldehyde 3-phosphate + H2O + L-tryptophan in the cytosol. tryptophan synthase (indoleglycerol phosphate) (EC 4.2.1.20), encoded by 857133.3.73_11.peg or 857133.3.74_10.peg.
- C-(3-Indolyl)-glycerol 3-phosphate ⇌ Glyceraldehyde 3-phosphate + Indole in the cytosol. (1S,2R)-1-C-(indol-3-yl)glycerol 3-phosphate (EC 4.2.1.20), encoded by SMU62_RS09035 and SMU62_RS09030.
- Indole + L-serine → H2O + L-tryptophan in the cytosol. tryptophan synthase (indole) (EC 4.2.1.122, 4.2.1.20), encoded by SMU62_RS09035 and SMU62_RS09030.
- H+ + L-tryptophan → CO2 + Tryptamine in the cytosol. L-Tryptophan Decarboxy-Lyase (EC 4.1.1.28), encoded by SMU62_RS08440 or WP_002283450.1.
- chorismate + Ammonium → anthranilate + H2O + H+ + Pyruvate in the cytosol. anthranilate synthase 2 (EC 4.1.3.27), encoded by SMU62_RS09060 and SMU62_RS09055.
- 5-(beta-Formylethyl)-4,6-dihydroxypicolinate + H2O + NADP+ ⇌ 5-(beta-Carboxyethyl)-4,6-dihydroxypicolinate + 2 H+ + NADPH in the cytosol. 5-(2-Formylethyl)-4,6-dihydroxypicolinate: NADP+ Oxidoreductase, encoded by WP_002264294.1 or SMU62_RS04960.
- 5-(beta-Formylethyl)-4,6-dihydroxypicolinate + H2O + NAD+ ⇌ 5-(beta-Carboxyethyl)-4,6-dihydroxypicolinate + 2 H+ + NADH in the cytosol. 5-(2-Formylethyl)-4,6-dihydroxypicolinate: NAD+ Oxidoreductase, encoded by SMU62_RS04960 or WP_002264294.1.
- 3-Hydroxy-L-glutamate + H+ ⇌ 4-Amino-3-hydroxybutanoate + CO2 in the cytosol. 3-Hydroxy-L-glutamate 1-carboxy-lyase, encoded by SMU62_RS02175 or WP_002263596.1.

Genes: WP_002283450.1, SMU62_RS08440, 857133.3.70_5.peg, 857133.3.68_1.peg, SMU62_RS09060, SMU62_RS09055, WP_002264294.1, SMU62_RS04960, SMU62_RS02175, WP_002263596.1, 857133.3.71_9.peg, 857133.3.72_6.peg, 857133.3.73_11.peg, 857133.3.74_10.peg, SMU62_RS09035, SMU62_RS09030